Fatty acid biosynthesis in Clostridioides difficile 630
Subsystem of Clostridium difficile 630 (csbl/Jenior_CdifficileGENRE_2021), a genome-scale metabolic model of Clostridioides difficile 630. It holds 11 reactions and 4 genes.
The model file names no subsystems; reactions are grouped by the subsystem or pathway that their identifiers have in BiGG, VMH, KEGG or MetaCyc, so a group may be only a fragment of its pathway.

- CoA + H+ + hexadecanoyl-acp <=> Palmitoyl-CoA + ACP in the cytosol. [Acyl-carrier-protein] acetyltransferase, encoded by 272563_._8_._peg_._1240.
- H+ + Malonyl-CoA + ACP <=> CoA + Malonyl-acyl-carrierprotein- in the cytosol. Malonyl-CoA:[acyl-carrier-protein] S-malonyltransferase (EC 2.3.1.39, 2.3.1.85, 2.3.1.86), encoded by 272563_._8_._peg_._1240.
- Butyryl-ACP + Malonyl-acyl-carrierprotein- => CO2 + 3-Oxohexanoyl-[acp] + ACP in the cytosol. butyryl-[acyl-carrier protein]:malonyl-[acyl-carrier-protein] C-acyltransferase (decarboxylating) (EC 2.3.1.179, 2.3.1.180, 2.3.1.41), encoded by 272563_._8_._peg_._1238 and 272563_._8_._peg_._1243.
- Acetyl-CoA + ACP <=> CoA + Acetyl-ACP in the cytosol. acetyl-CoA:[acyl-carrier-protein] S-acetyltransferase (EC 2.3.1.179, 2.3.1.180, 2.3.1.38), encoded by 272563_._8_._peg_._1238 and 272563_._8_._peg_._1243.
- Malonyl-acyl-carrierprotein- + Acetyl-ACP => CO2 + Acetoacetyl-ACP + ACP in the cytosol. Acyl-[acyl-carrier-protein]:malonyl-[acyl-carrier-protein] C-acyltransferase (decarboxylating) (EC 2.3.1.179, 2.3.1.180, 2.3.1.41), encoded by 272563_._8_._peg_._1238 and 272563_._8_._peg_._1243.
- H+ + Hexanoyl-ACP + Malonyl-acyl-carrierprotein- => CO2 + 3-oxooctanoyl-acp + ACP in the cytosol. hexanoyl-[acyl-carrier protein]:malonyl-[acyl-carrier-protein] C-acyltransferase (decarboxylating) (EC 2.3.1.179, 2.3.1.180, 2.3.1.41), encoded by 272563_._8_._peg_._1238 and 272563_._8_._peg_._1243.
- Decanoyl-ACP + Malonyl-acyl-carrierprotein- => CO2 + 3-oxododecanoyl-acp + ACP in the cytosol. Decanoyl-[acyl-carrier protein]:malonyl-[acyl-carrier-protein] C-acyltransferase (decarboxylating) (EC 2.3.1.179, 2.3.1.180, 2.3.1.41), encoded by 272563_._8_._peg_._1238 and 272563_._8_._peg_._1243.
- Dodecanoyl-ACP + Malonyl-acyl-carrierprotein- => CO2 + 3-oxotetradecanoyl-acp + ACP in the cytosol. dodecanoyl-[acyl-carrier-protein]:malonyl-[acyl-carrier-protein] C-acyltransferase (decarboxylating) (EC 2.3.1.179, 2.3.1.180, 2.3.1.41), encoded by 272563_._8_._peg_._1238 and 272563_._8_._peg_._1243.
- Myristoyl-ACP + Malonyl-acyl-carrierprotein- => CO2 + 3-oxohexadecanoyl-acp + ACP in the cytosol. Tetradecanoyl-[acyl-carrier protein]:malonyl-[acyl-carrier-protein] C-acyltransferase (decarboxylating) (EC 2.3.1.179, 2.3.1.180, 2.3.1.41), encoded by 272563_._8_._peg_._1238 and 272563_._8_._peg_._1243.
- Octanoyl-ACP + Malonyl-acyl-carrierprotein- => CO2 + 3-oxodecanoyl-acp + ACP in the cytosol. Octanoyl-[acyl-carrier protein]:malonyl-[acyl-carrier-protein] C-acyltransferase (decarboxylating) (EC 2.3.1.179, 2.3.1.180, 2.3.1.41), encoded by 272563_._8_._peg_._1238 and 272563_._8_._peg_._1243.
- ATP + CoA + Palmitate => PPi + AMP + H+ + Palmitoyl-CoA in the cytosol. Palmitate:CoA ligase (AMP-forming) (EC 6.2.1.3), encoded by 272563_._8_._peg_._3114.